blankName (saracardoso/Metabolic_Models): Glycosphingolipid biosynthesis-lacto and neolacto series
Organism: Homo sapiens
40 reactions and 25 genes.

- LacCer pool + UDP-N-acetylglucosamine → H+ + lc3Cer + UDP in the cytosol. MAR00859 (EC 2.4.1.206), encoded by B3GNT5.
- lc3Cer + UDP-galactose → H+ + lc4Cer + UDP in the cytosol. MAR00860 (EC 2.4.1.86), encoded by B3GALT2 or B3GALT1 or B3GALT5.
- GDP-L-fucose + lc4Cer → GDP + H+ + IV2Fuc-Lc4Cer in the cytosol. MAR00864 (EC 2.4.1.69), encoded by FUT1 or FUT2. Closed in the default model.
- IV2Fuc-Lc4Cer + UDP-N-acetyl-D-galactosamine → H+ + type I A glycolipid + UDP in the cytosol. MAR00867 (EC 2.4.1.40), encoded by ABO. Closed in the default model.
- GDP-L-fucose + type I A glycolipid → fucacgalfucgalacglcgalgluside heparan sulfate + GDP + H+ in the cytosol. MAR00870 (EC 2.4.1.65), encoded by FUT5 or FUT6 or FUT3. Closed in the default model.
- IV2Fuc-Lc4Cer + UDP-galactose → H+ + type I B glycolipid + UDP in the cytosol. MAR00868 (EC 2.4.1.37), encoded by ABO. Closed in the default model.
- G00040 + GDP + H+ ⇌ GDP-L-fucose + type I B glycolipid in the cytosol. MAR00873 (EC 2.4.1.65), encoded by FUT5 or FUT6 or FUT3.
- G00038 + GDP-L-fucose → GDP + H+ + type I B glycolipid in the cytosol. MAR00866 (EC 2.4.1.69), encoded by FUT1 or FUT2.
- GDP-L-fucose + sialyl-3-paragloboside → GDP + H+ + IV3NeuAc,III3Fuc-nLc4Cer in the cytosol. MAR00878 (EC 2.4.1.152, 2.4.1.-), encoded by FUT9 or FUT7 or FUT4. Closed in the default model.
- GDP-L-fucose + paragloboside → GDP + H+ + IV2Fuc-nLc4Cer in the cytosol. MAR00883 (EC 2.4.1.69), encoded by FUT1 or FUT2. Closed in the default model.
- IV2Fuc-nLc4Cer + UDP-N-acetyl-D-galactosamine → H+ + type II A antigen + UDP in the cytosol. MAR00884 (EC 2.4.1.40), encoded by ABO. Closed in the default model.
- type II A antigen + UDP-galactose → G00057 + H+ + UDP in the cytosol. MAR00885 (EC 2.4.1.-), no gene assigned. Closed in the default model.
- G00057 + GDP-L-fucose → GDP + H+ + type III H glycolipid in the cytosol. MAR00886 (EC 2.4.1.69), encoded by FUT1 or FUT2. Closed in the default model.
- type III H glycolipid + UDP-N-acetyl-D-galactosamine → H+ + type III A glycolipid + UDP in the cytosol. MAR00887 (EC 2.4.1.40), encoded by ABO. Closed in the default model.
- GDP-L-fucose + nLc8Cer → G00084 + GDP + H+ in the cytosol. MAR00893 (EC 2.4.1.152, 2.4.1.65, 2.4.1.-), encoded by FUT5 or FUT6 or FUT3 or FUT9 or FUT4. Closed in the default model.
- G00084 + GDP-L-fucose → G00085 + GDP + H+ in the cytosol. MAR00894 (EC 2.4.1.152, 2.4.1.65, 2.4.1.-), encoded by FUT5 or FUT6 or FUT3 or FUT9 or FUT4. Closed in the default model.
- G00085 + GDP-L-fucose → G00086 + GDP + H+ in the cytosol. MAR00895 (EC 2.4.1.152, 2.4.1.65, 2.4.1.-), encoded by FUT5 or FUT6 or FUT3 or FUT9 or FUT4. Closed in the default model.
- GDP-L-fucose + nLc6Cer → GDP + H+ + VI2Fuc-nLc6 in the cytosol. MAR00898 (EC 2.4.1.69), encoded by FUT1 or FUT2. Closed in the default model.
- GDP-L-fucose + VI2Fuc-nLc6 → G00081 + GDP + H+ in the cytosol. MAR00899 (EC 2.4.1.152, 2.4.1.65, 2.4.1.-), encoded by FUT5 or FUT6 or FUT3 or FUT9 or FUT4. Closed in the default model.
- G00081 + GDP-L-fucose → G00082 + GDP + H+ in the cytosol. MAR00900 (EC 2.4.1.152, 2.4.1.65, 2.4.1.-), encoded by FUT5 or FUT6 or FUT3 or FUT9 or FUT4. Closed in the default model.
- UDP-galactose + VI2Fuc-nLc6 → G00083 + H+ + UDP in the cytosol. MAR00901 (EC 2.4.1.37), encoded by ABO. Closed in the default model.
- UDP-N-acetyl-D-galactosamine + VI2Fuc-nLc6 → G00072 + H+ + UDP in the cytosol. MAR00902 (EC 2.4.1.40), encoded by ABO. Closed in the default model.
- G00072 + UDP-galactose → G00073 + H+ + UDP in the cytosol. MAR00903 (EC 2.4.1.-), no gene assigned. Closed in the default model.
- G00073 + GDP-L-fucose → G00074 + GDP + H+ in the cytosol. MAR00904 (EC 2.4.1.69), encoded by FUT1 or FUT2. Closed in the default model.
- G00074 + UDP-N-acetyl-D-galactosamine → H+ + type IIIAb + UDP in the cytosol. MAR00905 (EC 2.4.1.40), encoded by ABO. Closed in the default model.
- GDP-L-fucose + iso-nLc8Cer → GDP + H+ + monofucosyllactoisooctaosylceramide in the cytosol. MAR00908 (EC 2.4.1.69), encoded by FUT1 or FUT2.
- GDP-L-fucose + monofucosyllactoisooctaosylceramide → G00079 + GDP + H+ in the cytosol. MAR00909 (EC 2.4.1.69), encoded by FUT1 or FUT2.
- GDP-L-fucose + nLc6Cer → GDP + H+ + III3Fuc-nLc6Cer in the cytosol. MAR00911 (EC 2.4.1.152, 2.4.1.65, 2.4.1.-), encoded by FUT5 or FUT6 or FUT3 or FUT9 or FUT4. Closed in the default model.
- lc4Cer + UDP-galactose → G00038 + H+ + UDP in the cytosol. MAR00865 (EC 2.4.1.87), encoded by GBGT1.
- lc3Cer + UDP-galactose → H+ + paragloboside + UDP in the cytosol. MAR00875 (EC 2.4.1.-), encoded by B4GALT1 or B4GALT2 or B4GALT4 or B4GALT3.
- CMP-N-acetylneuraminate + paragloboside → CMP + H+ + sialyl-3-paragloboside in the cytosol. MAR00876 (EC 2.4.99.10), encoded by ST3GAL6.
- CMP-N-acetylneuraminate + sialyl-3-paragloboside → 3,8-LD1 + CMP + H+ in the cytosol. MAR00877 (EC 2.4.99.8), encoded by ST8SIA1.
- paragloboside + UDP-N-acetylglucosamine → H+ + nLc5Cer + UDP in the cytosol. MAR00889 (EC 2.4.1.149, 2.4.1.-), encoded by B3GNT2 or B4GAT1 or B3GNT4 or B3GNT3.
- nLc5Cer + UDP-galactose → H+ + nLc6Cer + UDP in the cytosol. MAR00890 (EC 2.4.1.-), encoded by B4GALT1 or B4GALT2 or B4GALT4 or B4GALT3.
- nLc6Cer + UDP-N-acetylglucosamine → H+ + nLc7Cer + UDP in the cytosol. MAR00891 (EC 2.4.1.149, 2.4.1.-), encoded by B3GNT2 or B4GAT1 or B3GNT4 or B3GNT3. Closed in the default model.
- nLc7Cer + UDP-galactose → H+ + nLc8Cer + UDP in the cytosol. MAR00892 (EC 2.4.1.-), encoded by B3GNT3. Closed in the default model.
- nLc6Cer + UDP-N-acetylglucosamine → G00077 + H+ + UDP in the cytosol. MAR00906 (EC 2.4.1.150), encoded by GCNT2.
- G00077 + UDP-galactose → H+ + iso-nLc8Cer + UDP in the cytosol. MAR00907 (EC 2.4.1.-), no gene assigned.
- CMP-N-acetylneuraminate + nLc6Cer → CMP + H+ + VI3NeuAc-nLc6Cer in the cytosol. MAR00910 (EC 2.4.99.10), encoded by ST3GAL6. Closed in the default model.
- sphingosine + UDP-galactose ⇌ H+ + psychosine + UDP in the cytosol. MAR00912 (EC 2.4.1.23), no gene assigned.